The Consensus Genome-Scale Metabolic Model of Yeast (hongzhonglu/digital_cell_course): Ubiquinone and other terpenoid-quinone biosynthesis
Organism: Saccharomyces cerevisiae S288C
10 reactions and 9 genes.

- 2-hexaprenyl-6-methoxyphenol + oxygen => 2-hexaprenyl-6-methoxy-1,4-benzoquinone + H2O in the mitochondrion. 2-hexaprenyl-6-methoxyphenol monooxygenase (EC 1.14.13.-, 2.1.1.114, 2.1.1.201, 2.1.1.64, 2.7.-.-), encoded by COQ4 and COQ6 and COQ9 and COQ5 and COQ3 and CAT5. PMID 15792955. KEGG R04982; MetaNetX MNXR109268.
- 2-hexaprenyl-6-methoxy-1,4-benzoquinone + S-adenosyl-L-methionine => 2-hexaprenyl-6-methoxy-3-methyl-1,4-benzoquinone + H+ + S-adenosyl-L-homocysteine in the mitochondrion. 2-hexaprenyl-6-methoxy-1,4-benzoquinone methyltransferase (EC 1.14.13.-, 2.1.1.114, 2.1.1.201, 2.1.1.64, 2.7.-.-), encoded by COQ4 and COQ6 and COQ9 and COQ5 and COQ3 and CAT5. PMID 15792955. KEGG R04983; MetaNetX MNXR109269.
- 2-hexaprenyl-6-methoxy-3-methyl-1,4-benzoquinone + H+ + NADH + oxygen => 2-hexaprenyl-5-hydroxy-6-methoxy-3-methyl-1,4-benzoquinone + H2O + NAD in the mitochondrion. quinone oxidoreductase (EC 1.14.13.-, 2.1.1.114, 2.1.1.201, 2.1.1.64, 2.7.-.-), encoded by COQ4 and COQ6 and COQ9 and COQ5 and COQ3 and CAT5.
- 2-hexaprenyl-5-hydroxy-6-methoxy-3-methyl-1,4-benzoquinone + H+ + S-adenosyl-L-methionine => S-adenosyl-L-homocysteine + ubiquinol-6 in the mitochondrion. hexaprenyldihydroxybenzoate methyltransferase (EC 1.14.13.-, 2.1.1.114, 2.1.1.201, 2.1.1.64, 2.7.-.-), encoded by COQ4 and COQ6 and COQ9 and COQ5 and COQ3 and CAT5.
- 3-hexaprenyl-4-hydroxybenzoic acid + 0.5 oxygen => 3-hexaprenyl-4,5-dihydroxybenzoic acid in the cytoplasm. 3-hexaprenyl-4,5-dihydroxybenzoate hydroxylase, encoded by YAH1 or ARH1. PMID 15792955. KEGG R06865; MetaNetX MNXR110601.
- 4-hydroxybenzoyl-CoA + H2O => 4-hydroxybenzoate + coenzyme A + H+ in the mitochondrion. 4-hydroxybenzoate formation, no gene assigned. PMID 11583838. KEGG R01301; MetaNetX MNXR95011.
- 4-hydroxybenzoate + hexaprenyl diphosphate => 3-hexaprenyl-4-hydroxybenzoic acid + diphosphate in the mitochondrion. hydroxybenzoate octaprenyltransferase (EC 2.5.1.39), encoded by COQ2. KEGG R05616; MetaNetX MNXR100569.
- geranylgeranyl diphosphate + isopentenyl diphosphate => diphosphate + pentaprenyl diphosphate in the cytoplasm. geranylgeranyltranstransferase, no gene assigned. PMID 15792955. KEGG R07475; MetaNetX MNXR100137.
- 3-hexaprenyl-4,5-dihydroxybenzoic acid + S-adenosyl-L-methionine => 3-hexaprenyl-4-hydroxy-5-methoxybenzoic acid + H+ + S-adenosyl-L-homocysteine in the mitochondrion. S-adenosyl-L-methionine:3-hexaprenyl-4,5-dihydroxylate O-methyltransferase (EC 1.14.13.-, 2.1.1.114, 2.1.1.201, 2.1.1.64, 2.7.-.-), encoded by COQ4 and COQ6 and COQ9 and COQ5 and COQ3 and CAT5. PMID 15792955. KEGG R04711; MetaNetX MNXR94862.
- chorismate => 4-hydroxybenzoate + pyruvate in the cytoplasm. chorismate pyruvate lyase, no gene assigned. KEGG R01302; MetaNetX MNXR96711.

Genes: COQ4, COQ6, COQ9, COQ5, COQ3, CAT5, YAH1, ARH1, COQ2